Phenylalanine metabolism - Helicobacter pylori Aklavik117
KEGG pathway hpya00360
Organism: Helicobacter pylori Aklavik117 (Prokaryotes > Bacteria > Campylobacterota > Helicobacter)
Derived from the reference map by orthology, which does not show that the pathway is active here.
Class: Metabolism > Amino acid metabolism

Reactions
Phenylpyruvate <=> L-Phenylalanine. L-Phenylalanine + 2-Oxoglutarate <=> Phenylpyruvate + L-Glutamate (R00694, EC 2.6.1.1). Catalysed by aspartate aminotransferase: HPAKL117_03185.
D-Phenylalanine => Phenylpyruvate. D-Phenylalanine + H2O + Quinone <=> Phenylpyruvate + Ammonia + Hydroquinone (R01374, EC 1.4.5.1). Catalysed by D-amino-acid dehydrogenase: HPAKL117_04515.
2-Phenylacetamide => Phenylacetic acid. 2-Phenylacetamide + H2O <=> Phenylacetic acid + Ammonia (R02540, EC 3.5.1.4). Catalysed by amidase: amiE (HPAKL117_01465).
